Lactobacillus plantarum strain Nizo3894 (Tjmoutinho/Lactobacillus): Arginine and proline metabolism
Organism: Lactiplantibacillus plantarum
22 reactions and 20 genes.
The model file names no subsystems; reactions are grouped by the subsystem or pathway that their identifiers have in BiGG, VMH, KEGG or MetaCyc, so a group may be only a fragment of its pathway.

reaction | equation | compartment | EC | gene rule | PMID
rxn02090_c: Creatinine iminohydrolase | H2O + H+ + Creatinine ⇌ NH3 + N-Methylhydantoin | cytosol | 3.5.4.1, 3.5.4.21 | 1590_._223_._peg_._1519 | -
rxn01635_c: 1-Pyrroline-4-hydroxy-2-carboxylate aminohydrolase (decyclizing) | NH3 + 2,5-Dioxopentanoate → H2O + H+ + 1-Pyrroline-4-hydroxy-2-carboxylate | cytosol | 3.5.4.22 | 1590_._223_._peg_._1521 | -
rxn05127_c: gamma-glutamyl-gamma aminobutyric acid dehydrogenase | H2O + NADP + gamma-glutamyl-gamma-butyraldehyde → NADPH + 2 H+ + gamma-Glutamyl-GABA | cytosol | 1.2.1.- | 1590_._223_._peg_._1823 | -
rxn01637_c: N2-Acetyl-L-ornithine:2-oxoglutarate aminotransferase | 2-Oxoglutarate + N-Acetylornithine ⇌ L-Glutamate + 2-Acetamido-5-oxopentanoate | cytosol | 2.6.1.11 | 1590_._223_._peg_._509 | -
rxn00179_c: ATP:L-glutamate 5-phosphotransferase | ATP + L-Glutamate ⇌ ADP + L-Glutamyl 5-phosphate | cytosol | 2.7.2.11 | 1590_._223_._peg_._74 | -
rxn02373_c: L-glutamate-5-semialdehyde:NADP+ 5-oxidoreductase (phosphorylating) | NADPH + H+ + L-Glutamyl 5-phosphate → NADP + Phosphate + L-Glutamate5-semialdehyde | cytosol | 1.2.1.41 | 1590_._223_._peg_._75 | -
rxn02374_c: L-glutamate 5-semialdehyde dehydratase (spontaneous) | L-Glutamate5-semialdehyde → H2O + H+ + 1-Pyrroline-5-carboxylate | cytosol | - | - | -
rxn00931_c: L-Proline:NADP+ 5-oxidoreductase | NADP + L-Proline ⇌ NADPH + 2 H+ + 1-Pyrroline-5-carboxylate | cytosol | 1.5.1.2 | 1590_._223_._peg_._537 | -
rxn00929_c: L-Proline:NAD+ 5-oxidoreductase | NAD + L-Proline ⇌ NADH + 2 H+ + 1-Pyrroline-5-carboxylate | cytosol | 1.5.1.2 | 1590_._223_._peg_._537 | -
rxn00192_c: Acetyl-CoA:L-glutamate N-acetyltransferase | Acetyl-CoA + L-Glutamate → CoA + H+ + N-Acetyl-L-glutamate | cytosol | 2.3.1.1 | 1590_._223_._peg_._507 | -
rxn01636_c: N2-Acetyl-L-ornithine:L-glutamate N-acetyltransferase | L-Glutamate + N-Acetylornithine ⇌ Ornithine + N-Acetyl-L-glutamate | cytosol | 2.3.1.35 | 1590_._223_._peg_._507 | -
rxn00470_c: L-ornithine carboxy-lyase (putrescine-forming) | Ornithine + H+ → CO2 + Putrescine | cytosol | 4.1.1.17 | 1590_._223_._peg_._1299 | -
rxn01461_c: L-Arginine:4-aminobutanoate amidinotransferase | L-Arginine + GABA ⇌ Ornithine + 4-Guanidinobutanoate | cytosol | 2.1.4.1 | 1590_._223_._peg_._2699 | -
rxn01019_c: Carbamoyl-phosphate:L-ornithine carbamoyltransferase | Ornithine + Carbamoylphosphate → Phosphate + H+ + Citrulline | cytosol | 2.1.3.3 | 1590_._223_._peg_._510 | -
rxn01917_c: ATP:N-acetyl-L-glutamate 5-phosphotransferase | ATP + N-Acetyl-L-glutamate ⇌ ADP + n-acetylglutamyl-phosphate | cytosol | 2.7.2.8 | 1590_._223_._peg_._508 or 1590_._223_._peg_._508 | -
rxn02465_c: N-acetyl-L-glutamate-5-semialdehyde:NADP+ 5-oxidoreductase (phosphrylating) | NADPH + H+ + n-acetylglutamyl-phosphate → NADP + Phosphate + 2-Acetamido-5-oxopentanoate | cytosol | 1.2.1.38 | 1590_._223_._peg_._506 | -
rxn02275_c: 4-Guanidinobutanamide amidohydrolase | H2O + 4-Guanidinobutanamide → NH3 + 4-Guanidinobutanoate | cytosol | 3.5.1.4 | 1590_._223_._peg_._437 | -
rxn05012_c: carbamoyl-phosphate:N2-acetyl-L-ornithine carbamoyltransferase | Carbamoylphosphate + N-Acetylornithine → Phosphate + H+ + N-Acetyl-L-citrulline | cytosol | 2.1.3.9 | 1590_._223_._peg_._2331 or 1590_._223_._peg_._2371 or 1590_._223_._peg_._2700 | -
rxn01459_c: 4-Aminobutyraldehyde:NAD+ oxidoreductase | H2O + NADP + 4-Aminobutanal → NADPH + 2 H+ + GABA | cytosol | 1.2.1.3 | 1590_._223_._peg_._99 | -
rxn01851_c: 4-aminobutanal:NAD+ 1-oxidoreductase | H2O + NAD + 4-Aminobutanal → NADH + 2 H+ + GABA | cytosol | 1.2.1.-, 1.2.1.19, 1.2.1.3 | 1590_._223_._peg_._99 or 1590_._223_._peg_._1823 | -
rxn05126_c: rxn05126 | H2O + NAD + gamma-glutamyl-gamma-butyraldehyde → NADH + 2 H+ + gamma-Glutamyl-GABA | cytosol | 1.2.1.- | 1590_._223_._peg_._1823 | -
rxn00002_c: Urea-1-carboxylate amidohydrolase | H2O + 3 H+ + Allophanate → 2 CO2 + 2 NH3 | cytosol | 3.5.1.54 | 1590_._223_._peg_._854 and 1590_._223_._peg_._855 | -

Genes: 1590_._223_._peg_._74, 1590_._223_._peg_._507, 1590_._223_._peg_._1519, 1590_._223_._peg_._1299, 1590_._223_._peg_._1521, 1590_._223_._peg_._1823, 1590_._223_._peg_._509, 1590_._223_._peg_._437, 1590_._223_._peg_._508, 1590_._223_._peg_._537, 1590_._223_._peg_._2331, 1590_._223_._peg_._2371, 1590_._223_._peg_._2700, 1590_._223_._peg_._2699, 1590_._223_._peg_._99, 1590_._223_._peg_._75, 1590_._223_._peg_._506, 1590_._223_._peg_._854, 1590_._223_._peg_._855, 1590_._223_._peg_._510